Lactobacillus vaccinostercus DSM 20634 (Tjmoutinho/Lactobacillus): Glycerophospholipid metabolism
Organism: Paucilactobacillus vaccinostercus DSM 20634
9 reactions and 9 genes.
The model file names no subsystems; reactions are grouped by the subsystem or pathway that their identifiers have in BiGG, VMH, KEGG or MetaCyc, so a group may be only a fragment of its pathway.

1. sn-Glycero-3-phosphocholine glycerophosphohydrolase, EC 3.1.4.2, 3.1.4.46
   H2O + Glycerophosphocholine -> H+ + Glycerol-3-phosphate + Choline  (cytosol)
   Genes: 1423813_._3_._peg_._1970

2. sn-Glycerol-3-phosphate:NADP+ 2-oxidoreductase, EC 1.1.1.94
   NADP + Glycerol-3-phosphate <-> NADPH + H+ + Glycerone-phosphate  (cytosol)
   Genes: 1423813_._3_._peg_._568 or 1423813_._3_._peg_._568

3. sn-Glycerol-3-phosphate:NAD+ 2-oxidoreductase, EC 1.1.1.8, 1.1.1.94
   NAD + Glycerol-3-phosphate <-> NADH + H+ + Glycerone-phosphate  (cytosol)
   Genes: 1423813_._3_._peg_._568 or 1423813_._3_._peg_._568

4. Acyl-CoA:glycerone-phosphate O-acyltransferase, EC 2.3.1.42
   Glycerone-phosphate + Acyl-CoA <-> CoA + Acylglycerone phosphate  (cytosol)
   Genes: 1423813_._3_._peg_._2422

5. sn-Glycero-3-phosphoethanolamine glycerophosphohydrolase, EC 3.1.4.2, 3.1.4.46
   H2O + Glycerophosphoethanolamine <-> H+ + Glycerol-3-phosphate + Aminoethanol  (cytosol)
   Genes: 1423813_._3_._peg_._1970

6. CTP:sn-glycerol-3-phosphate cytidylyltransferase, EC 2.7.7.39
   CTP + Glycerol-3-phosphate <-> PPi + CDPglycerol  (cytosol)
   Genes: 1423813_._3_._peg_._1468 or 1423813_._3_._peg_._1473

7. ethanolamine ammonia-lyase (acetaldehyde-forming), EC 4.3.1.7
   Aminoethanol <-> NH3 + Acetaldehyde  (cytosol)
   Genes: 1423813_._3_._peg_._1938 or 1423813_._3_._peg_._1957

8. ATP:choline phosphotransferase, EC 2.7.1.32
   ATP + Choline <-> ADP + H+ + Phosphocholine  (cytosol)
   Genes: 1423813_._3_._peg_._2213

9. CTP:ethanolamine-phosphate cytidylyltransferase, EC 2.7.7.14
   CTP + Phosphoethanolamine <-> PPi + CDPethanolamine  (cytosol)
   Genes: 1423813_._3_._peg_._893